One subsystem of AGORA2 Salmonella enterica subsp enterica serovar Newport str CVM 4176, a genome-scale metabolic model of Salmonella enterica subsp enterica serovar Newport str CVM 4176, version 2.01: 38 reactions and 62 genes.

reaction | equation | compartment | EC | gene rule | PMID
6-phospho-beta-glucosidase | H2O + Salicin 6-phosphate -> 2-(Hydroxymethyl)phenol + D-Glucose 6-phosphate | cytosol | 3.2.1.86 | WP_001270468.1 or WP_000078793.1 or SEEN176_RS44285 or WP_001230141.1 | -
alpha-D-Glucose 6-phosphate ketol-isomerase | D-Glucose 6-phosphate <-> beta-D-glucose 6-phosphate | cytosol | 5.3.1.9 | WP_000790025.1 or SEEN176_RS26570 | -
beta-D-Glucose 6-phosphate ketol-isomerase | beta-D-glucose 6-phosphate <-> D-Fructose 6-phosphate | cytosol | 5.3.1.9 | SEEN176_RS26570 or WP_000790025.1 | -
Phosphofructokinase | ATP + D-Fructose 6-phosphate -> ADP + D-Fructose 1,6-bisphosphate + H+ | cytosol | 2.7.1.11 | 859197.3.2824_23.peg or 859197.3.4782_22.peg | -
Fructose-Bisphosphate Aldolase | D-Fructose 1,6-bisphosphate <-> Dihydroxyacetone phosphate + Glyceraldehyde 3-phosphate | cytosol | 4.1.2.13 | 859197.3.2028_5.peg or 859197.3.2593_4.peg or 859197.3.3975_5.peg | -
Triose-Phosphate Isomerase | Dihydroxyacetone phosphate <-> Glyceraldehyde 3-phosphate | cytosol | 5.3.1.1 | 859197.3.4803_45.peg | -
Glyceraldehyde-3-Phosphate Dehydrogenase | Glyceraldehyde 3-phosphate + NAD+ + phosphate <-> 3-Phospho-D-glyceroyl phosphate + H+ + NADH | cytosol | 1.2.1.12, 1.2.1.59 | - | -
Acylphosphatase | 3-Phospho-D-glyceroyl phosphate + H2O -> 3-Phospho-D-glycerate + H+ + phosphate | cytosol | 3.6.1.7 | SEEN176_RS40065 | -
Phosphoglycerate Kinase | 3-Phospho-D-glycerate + ATP <-> 3-Phospho-D-glyceroyl phosphate + ADP | cytosol | 2.7.2.3 | 859197.3.3974_30.peg | -
Diphosphoglyceromutase | 3-Phospho-D-glyceroyl phosphate <-> 2,3-bisphosphonato-D-glycerate(5-) + H+ | cytosol | 5.4.2.4 | SEEN176_RS37615 or WP_000790545.1 or SEEN176_RS37510 | -
D-Glyceraldehyde-3-phosphate:NADP+ oxidoreductase(phosphorylating) | Glyceraldehyde 3-phosphate + NADP+ + phosphate <-> 3-Phospho-D-glyceroyl phosphate + H+ + NADPH | cytosol | 1.2.1.13, 1.2.1.59 | 859197.3.3400_12.peg | -
Phosphoglycerate Mutase | D-Glycerate 2-phosphate <-> 3-Phospho-D-glycerate | cytosol | 5.4.2.1, 5.4.2.11, 5.4.2.12 | 859197.3.3366_33.peg or 859197.3.4296_33.peg | -
Fructose-Bisphosphatase | D-Fructose 1,6-bisphosphate + H2O -> D-Fructose 6-phosphate + phosphate | cytosol | 3.1.3.11 | 859197.3.368_8.peg or 859197.3.4807_10.peg | -
Glucose-6-Phosphate Isomerase | D-Glucose 6-phosphate <-> D-Fructose 6-phosphate | cytosol | 5.3.1.9 | 859197.3.168_27.peg | -
Phosphoglucomutase | D-Glucose 1-phosphate <-> D-Glucose 6-phosphate | cytosol | 5.4.2.2, 5.4.2.5, 5.4.2.8 | - | -
Salicin 6 phosphate glucohydrolase | H2O + Salicin 6-phosphate -> 2-(Hydroxymethyl)phenol + beta-D-glucose 6-phosphate | cytosol | 3.2.1.86 | (WP_001230141.1 or WP_001270468.1 or WP_000078793.1 or SEEN176_RS44285) or (WP_001230141.1 or WP_001270468.1 or WP_000078793.1 or SEEN176_RS44285) | -
Arbutin 6-phosphate glucohydrolase | Arbutin 6-phosphate + H2O -> D-Glucose 6-phosphate + Hydroquinone | cytosol | 3.2.1.86 | WP_001230141.1 or WP_000078793.1 or SEEN176_RS44285 or WP_001270468.1 | -
Arbutin 6-phosphate glucohydrolase | Arbutin 6-phosphate + H2O -> beta-D-glucose 6-phosphate + Hydroquinone | cytosol | 3.2.1.86 | (WP_001230141.1 or WP_001270468.1 or WP_000078793.1 or SEEN176_RS44285) or (WP_001230141.1 or WP_001270468.1 or WP_000078793.1 or SEEN176_RS44285) | -
alcohol dehydrogenase (ethanol) | Ethanol + NAD+ <-> Acetaldehyde + H+ + NADH | cytosol | 1.1.1.1, 1.1.1.71 | (SEEN176_RS30890 or WP_000864928.1 or SEEN176_RS27745 or SEEN176_RS30015 or WP_000152557.1) or (SEEN176_RS30890 or SEEN176_RS27745 or WP_000864928.1 or SEEN176_RS30015 or WP_000152557.1) | -
Aldehyde Dehydrogenase (Acetaldehyde, NAD) | Acetaldehyde + H2O + NAD+ -> Acetate + 2 H+ + NADH | cytosol | 1.2.1.3, 1.2.1.5 | WP_000183988.1 or SEEN176_RS43900 or WP_001097680.1 or WP_000153505.1 | -
Acetyl Coenzyme A Synthetase | Acetate + ATP + CoA -> Acetyl-CoA + AMP + Diphosphate | cytosol | 6.2.1.1 | WP_000083877.1 or SEEN176_RS26825 | -
pyruvate dehydrogenase (dihydrolipoamide) reversible | S-Acetyldihydrolipoamide + CoA <-> Acetyl-CoA + dihydrolipoamide | cytosol | 2.3.1.12 | SEEN176_RS47625 or SEEN176_RS35705 | -
pyruvate dehydrogenase (dihydrolipoamide dehydrogenase) | dihydrolipoamide + NAD+ -> H+ + lipoamide + NADH | cytosol | 1.8.1.4 | SEEN176_RS35700 or SEEN176_RS35700 or SEEN176_RS28740 or WP_000972963.1 | -
Thiamin diphosphate carboxylase | Acetaldehyde + Thiamine diphosphate <-> Hydroxy ethyl Thiamin diphosphate | cytosol | - | SEEN176_RS31820 or SEEN176_RS31820 | -
aldehyde dehydrogenase D glyceraldehyde NAD | D-Glyceraldehyde + H2O + NAD+ -> D-glycerate + 2 H+ + NADH | cytosol | - | WP_000183988.1 or WP_001097680.1 or SEEN176_RS43900 or WP_000153505.1 | -
6-phospho-beta-glucosidase | 6-Phospho-beta-D-glucosyl-(1,4)-D-glucose + H2O -> D-Glucose 6-phosphate + D-glucose | cytosol | 3.2.1.86 | (WP_001230141.1 or WP_001270468.1 or SEEN176_RS44285 or WP_000078793.1) or (WP_001230141.1 or SEEN176_RS44285 or WP_000078793.1 or WP_001270468.1) | -
aldose 1-epimerase (glucose), reversible | beta D-glucose <-> D-glucose | cytosol | 5.1.3.3 | (WP_000555579.1 or SEEN176_RS41395) or SEEN176_RS41380 | -
Hexokinase (D-Glucose:ATP) | ATP + D-glucose -> ADP + D-Glucose 6-phosphate + H+ | cytosol | 2.7.1.1, 2.7.1.2 | WP_000170380.1 or SEEN176_RS31830 | -
Enolase | D-Glycerate 2-phosphate <-> H2O + Phosphoenolpyruvate | cytosol | 4.2.1.11 | 859197.3.4110_3.peg | -
Pyruvate Kinase | ADP + H+ + Phosphoenolpyruvate -> ATP + Pyruvate | cytosol | 2.7.1.40 | 859197.3.2324_36.peg or 859197.3.2774_36.peg | -
L-Lactate Dehydrogenase | L-lactate + NAD+ <-> H+ + NADH + Pyruvate | cytosol | 1.1.1.27 | SEEN176_RS35610 or SEEN176_RS35610 | -
phosphoenolpyruvate synthase | ATP + H2O + Pyruvate -> AMP + 2 H+ + Phosphoenolpyruvate + phosphate | cytosol | 2.7.9.2 | SEEN176_RS38770 or WP_000069333.1 | -
fructose-1-phosphate kinase | ATP + D-Fructose 1-phosphate -> ADP + D-Fructose 1,6-bisphosphate + H+ | cytosol | 2.7.1.56 | (unknown gene and (SEEN176_RS38095 or WP_000091249.1)) or (SEEN176_RS41390 or WP_001049367.1) | -
Glucose-1-phosphatase, irreversible | D-Glucose 1-phosphate + H2O -> D-glucose + phosphate | cytosol | - | SEEN176_RS39905 or WP_000965695.1 | -
glucose-1-phosphate adenylyltransferase | ATP + D-Glucose 1-phosphate + H+ -> ADP alpha-D-glucoside(2-) + Diphosphate | cytosol | 2.7.7.27 | unknown gene and (SEEN176_RS33245 or WP_000253994.1) | -
ATPD-glucose 6-phosphotransferase | ATP + beta D-glucose -> ADP + beta-D-glucose 6-phosphate + H+ | cytosol | 2.7.1.1 | WP_000170380.1 or SEEN176_RS31830 | -
3-Phospho-D-erythronate hydro-lyase | 3-Phospho-D-erythronate <-> H2O + Phosphoenol-4-deoxy-3-tetrulosonate | cytosol | - | WP_001255552.1 or SEEN176_RS32310 | -
Phosphofructokinase | ATP + D-Tagatose 6-phosphate -> ADP + H+ + D-Tagatose 1,6-biphosphate | cytosol | 2.7.1.11 | (unknown gene and (SEEN176_RS38095 or WP_000091249.1)) or SEEN176_RS48025 or (WP_001049367.1 or SEEN176_RS41390) | -

Subsystem: Glycolysis/gluconeogenesis